Nicotinate and nicotinamide metabolism in Levilactobacillus brevis
Subsystem of Lactobacillus brevis strain BSO 310 (Tjmoutinho/Lactobacillus), a genome-scale metabolic model of Levilactobacillus brevis. It holds 12 reactions and 9 genes.
The model file names no subsystems; reactions are grouped by the subsystem or pathway that their identifiers have in BiGG, VMH, KEGG or MetaCyc, so a group may be only a fragment of its pathway.

reaction | equation | compartment | EC | gene rule | PMID
ATP:NAD+ 2'-phosphotransferase | ATP + NAD <-> NADP + ADP + H+ | cytosol | 2.7.1.23 | 1580__SBML_DOTZSBML_DOT__peg_._464 | -
Nicotinate D-ribonucleotide phosphohydrolase | H2O + Nicotinate ribonucleotide -> Phosphate + Nicotinate D-ribonucleoside | cytosol | 3.1.3.5 | 1580__SBML_DOTZSBML_DOT__peg_._1522 | -
Nicotinate D-ribonucleoside:orthophosphate ribosyltransferase | Phosphate + Nicotinate D-ribonucleoside <-> H+ + Niacin + Ribose 1-phosphate | cytosol | 2.4.2.1 | 1580__SBML_DOTZSBML_DOT__peg_._540 | -
Nicotinate D-ribonucleotide:diphosphate phosphoribosyltransferase | PPi + Nicotinate ribonucleotide <-> PRPP + Niacin | cytosol | 2.4.2.11 | 1580__SBML_DOTZSBML_DOT__peg_._884 | -
Nicotinate-nucleotide:pyrophosphate phosphoribosyltransferase (carboxylating) | H+ + PRPP + Quinolinate -> CO2 + PPi + Nicotinate ribonucleotide | cytosol | 2.4.2.19 | 1580__SBML_DOTZSBML_DOT__peg_._577 | -
ATP:nicotinamide-nucleotide adenylyltransferase | ATP + Nicotinate ribonucleotide <-> PPi + Deamido-NAD | cytosol | 2.7.7.1, 2.7.7.18 | 1580__SBML_DOTZSBML_DOT__peg_._2143 or 1580__SBML_DOTZSBML_DOT__peg_._2143 | -
deamido-NAD+:ammonia ligase (AMP-forming) | ATP + NH3 + Deamido-NAD -> NAD + PPi + AMP + 2 H+ | cytosol | 6.3.1.5, 6.3.5.1 | 1580__SBML_DOTZSBML_DOT__peg_._883 | -
N-Ribosylnicotinamide:orthophosphate ribosyltransferase | Phosphate + N-Ribosylnicotinamide <-> H+ + Nicotinamide + Ribose 1-phosphate | cytosol | 2.4.2.1 | 1580__SBML_DOTZSBML_DOT__peg_._540 | -
Nicotinamide amidohydrolase | H2O + Nicotinamide -> NH3 + Niacin | cytosol | 3.5.1.19, 3.5.1.4 | 1580__SBML_DOTZSBML_DOT__peg_._1907 | -
Nicotinamide ribonucleotide phosphohydrolase | H2O + Nicotinamide ribonucleotide -> Phosphate + N-Ribosylnicotinamide | cytosol | 3.1.3.5 | 1580__SBML_DOTZSBML_DOT__peg_._1522 | -
ATP:N-ribosylnicotinamide 5'-phosphotransferase | ATP + N-Ribosylnicotinamide <-> ADP + H+ + Nicotinamide ribonucleotide | cytosol | 2.7.1.22 | 1580__SBML_DOTZSBML_DOT__peg_._1710 | -
ATP:nicotinamide-nucleotide adenylyltransferase | ATP + Nicotinamide ribonucleotide <-> NAD + PPi | cytosol | 2.7.7.1, 2.7.7.18 | 1580__SBML_DOTZSBML_DOT__peg_._2143 | -